Cardiolipin Biosynthesis CL(18:3(6Z,9Z,12Z)/22:0/22:0/22:1(13Z)) (SMP0082104, PW083120)

Organism: Arabidopsis thaliana
Category: Metabolite Pathway / Metabolic

Summary:
Cardiolipin (CL) is an important component of the inner mitochondrial membrane, and it is essential for the optimal function of numerous enzymes that are involved in mitochondrial energy metabolism (Wikipedia). Cardiolipin biosynthesis occurs mainly in the mitochondria. All membrane-localized enzymes are coloured dark green in the image. First, dihydroxyacetone phosphate (or glycerone phosphate) from glycolysis is used by the chloroplastic enzyme glycerol-3-phosphate dehydrogenase [NAD(+)] to synthesize sn-glycerol 3-phosphate. Second, the mitochondrial enzyme glycerol-3-phosphate acyltransferase esterifies an acyl-group to the sn-1 position of sn-glycerol 3-phosphate to form 1-acyl-sn-glycerol 3-phosphate (lysophosphatidic acid or LPA). Third, the enzyme 1-acyl-sn-glycerol-3-phosphate acyltransferase converts LPA into phosphatidic acid (PA or 1,2-diacyl-sn-glycerol 3-phosphate) by esterifying an acyl-group to the sn-2 position of the glycerol backbone. PA is then transferred to the inner mitochondrial membrane to continue cardiolipin synthesis. Fourth, magnesium-dependent phosphatidate cytidylyltransferase catalyzes the conversion of PA into CDP-diacylglycerol. Fifth, CDP-diacylglycerol--glycerol-3-phosphate 3-phosphatidyltransferase synthesizes phosphatidylglycerophosphate (PGP). Sixth, phosphatidylglycerophosphatase and protein-tyrosine phosphatase dephosphorylates PGP to form phosphatidylglycerol (PG). Last, cardiolipin synthase catalyzes the synthesis of cardiolipin by transferring a phosphatidyl group from a second CDP-diacylglycerol to PG. It requires a divalent metal cation cofactor.

Proteins:
Cardiolipin synthase (CMP-forming), mitochondrial (CLS, Q93YW7); Phosphatidate cytidylyltransferase 1 (CDS1, O04928); 1-acyl-sn-glycerol-3-phosphate acyltransferase 3 (LPAT3, Q9SYC8); Putative dual specificity protein phosphatase DSP8 (AT2G35680, Q9ZQP1); glycerol-3-phosphate acyltransferase 1 (GPAT1, Q9SHJ5); CDP-diacylglycerol--glycerol-3-phosphate 3-phosphatidyltransferase 1, chloroplastic (PGP1, O80952); Glycerol-3-phosphate dehydrogenase [NAD(+)] 1, chloroplastic (DHAPRD, Q9SCX9)

Metabolites:
CDP-DG(18:3(6Z,9Z,12Z)/22:0); CDP-DG(22:0/22:1(13Z)); CL(18:3(6Z,9Z,12Z)/22:0/22:0/22:1(13Z)); Coenzyme A; Cytidine monophosphate; Cytidine triphosphate; Dihydroxyacetone phosphate; Docosanoyl-CoA; Glycerol 3-phosphate; Hydrogen Ion; LPA(18:3(6Z,9Z,12Z)/0:0); NAD; NADH; PA(18:3(6Z,9Z,12Z)/22:0); PG(18:3(6Z,9Z,12Z)/22:0); PGP(18:3(6Z,9Z,12Z)/22:0); Phosphate; Pyrophosphate; Water; gamma-Linolenoyl-CoA

Steps:
1. NADH + Dihydroxyacetone phosphate + Hydrogen Ion => NAD + Glycerol 3-phosphate; catalyst: Glycerol-3-phosphate dehydrogenase [NAD(+)], chloroplastic (DHAPRD)
2. gamma-Linolenoyl-CoA + Glycerol 3-phosphate => Coenzyme A + LPA(18:3(6Z,9Z,12Z)/0:0); catalyst: glycerol-3-phosphate acyltransferase 1 (GPAT1)
3. LPA(18:3(6Z,9Z,12Z)/0:0) + Docosanoyl-CoA => Coenzyme A + PA(18:3(6Z,9Z,12Z)/22:0); catalyst: 1-acyl-sn-glycerol-3-phosphate acyltransferase 3 (LPAT3)
4. Transport: PA(18:3(6Z,9Z,12Z)/22:0) [Mitochondrial Outer Membrane] => PA(18:3(6Z,9Z,12Z)/22:0) [Mitochondrial Inner Membrane]
5. Cytidine triphosphate + PA(18:3(6Z,9Z,12Z)/22:0) => CDP-DG(18:3(6Z,9Z,12Z)/22:0) + Pyrophosphate; catalyst: Phosphatidate cytidylyltransferase 1 (CDS1); EC 2.7.7.41
6. CDP-DG(18:3(6Z,9Z,12Z)/22:0) + Glycerol 3-phosphate => Cytidine monophosphate + PGP(18:3(6Z,9Z,12Z)/22:0); catalyst: CDP-diacylglycerol--glycerol-3-phosphate 3-phosphatidyltransferase 1, chloroplastic (PGP1); EC 2.7.8.5
7. Water + PGP(18:3(6Z,9Z,12Z)/22:0) => PG(18:3(6Z,9Z,12Z)/22:0) + Phosphate; catalyst: Putative dual specificity protein phosphatase DSP8 (AT2G35680)
8. PG(18:3(6Z,9Z,12Z)/22:0) + CDP-DG(22:0/22:1(13Z)) => Cytidine monophosphate + CL(18:3(6Z,9Z,12Z)/22:0/22:0/22:1(13Z)); catalyst: Cardiolipin synthase (CMP-forming), mitochondrial (CLS)

Linked pathways:
Glycolysis via Dihydroxyacetone phosphate

References:
PMID 22409430, PMID 22303259, PMID 9628582, PMID 27862469, PMID 14593172, PMID 12897259, PMID 11130712, PMID 14993207, PMID 9085581, PMID 12068104, PMID 10617197